Cardiolipin Biosynthesis CL(i-12:0/19:0/20:0/i-20:0) (SMP0327975)

Organism: Mus musculus
Category: Metabolite Pathway / Metabolic

Summary:
Cardiolipin (CL) is an important component of the inner mitochondrial membrane where it constitutes about 20% of the total lipid composition. It is essential for the optimal function of numerous enzymes that are involved in mitochondrial energy metabolism (Wikipedia). Cardiolipin biosynthesis occurs mainly in the mitochondria, but there also exists an alternative synthesis route for CDP-diacylglycerol that takes place in the endoplasmic reticulum. This second route may supplement this pathway. All membrane-localized enzymes are coloured dark green in the image. First, dihydroxyacetone phosphate (or glycerone phosphate) from glycolysis is used by the cytosolic enzyme glycerol-3-phosphate dehydrogenase [NAD(+)] to synthesize sn-glycerol 3-phosphate. Second, the mitochondrial outer membrane enzyme glycerol-3-phosphate acyltransferase esterifies an acyl-group to the sn-1 position of sn-glycerol 3-phosphate to form 1-acyl-sn-glycerol 3-phosphate (lysophosphatidic acid or LPA). Third, the enzyme 1-acyl-sn-glycerol-3-phosphate acyltransferase converts LPA into phosphatidic acid (PA or 1,2-diacyl-sn-glycerol 3-phosphate) by esterifying an acyl-group to the sn-2 position of the glycerol backbone. PA is then transferred to the inner mitochondrial membrane to continue cardiolipin synthesis. Fourth, magnesium-dependent phosphatidate cytidylyltransferase catalyzes the conversion of PA into CDP-diacylglycerol. Fifth, CDP-diacylglycerol--glycerol-3-phosphate 3-phosphatidyltransferase synthesizes phosphatidylglycerophosphate (PGP). Sixth, phosphatidylglycerophosphatase and protein-tyrosine phosphatase dephosphorylates PGP to form phosphatidylglycerol (PG). Last, cardiolipin synthase catalyzes the synthesis of cardiolipin by transferring a phosphatidyl group from a second CDP-diacylglycerol to PG. It requires a divalent metal cation cofactor.

Reactions among these elements:
1. Dihydroxyacetone phosphate + NADH => Glycerol 3-phosphate + NAD; catalysed by Glycerol-3-phosphate dehydrogenase [NAD(+)], cytoplasmic (Gpd1)
2. Isododecanoyl-CoA + Glycerol 3-phosphate => Coenzyme A + LysoPA(i-12:0/0:0); catalysed by Glycerol-3-phosphate acyltransferase

Proteins:
Glycerol-3-phosphate dehydrogenase [NAD(+)], cytoplasmic (Gpd1, P13707); Glycerol-3-phosphate dehydrogenase [NAD(+)], cytoplasmic (Gpd1, Q5DTS5); 1-Acyl-sn-glycerol-3-phosphate acyltransferase epsilon (Agpat5, Q9D1E8); 1-acyl-sn-glycerol-3-phosphate acyltransferase epsilon (Agpat5, Q8CGN6); Phosphatidate cytidylyltransferase 2 (Cds2, Q99L43); Phosphatidate cytidylyltransferase 2 (Cds2, Q6NSU1); CDP-diacylglycerol--glycerol-3-phosphate 3-phosphatidyltransferase, mitochondrial (Pgs1, Q8BHF7); CDP-diacylglycerol--glycerol-3-phosphate 3-phosphatidyltransferase, mitochondrial (Pgs1, Q8R4R7); Phosphatidylglycerophosphatase and protein-tyrosine phosphatase 1 (Ptpmt1, Q66GT5); Phosphatidylglycerophosphatase and protein-tyrosine phosphatase 1 (Ptpmt1, Q9D622); Glycerol-3-phosphate acyltransferase; Cardiolipin synthase

Genes in the diagram:
Gpam, Crls1

Metabolites:
Coenzyme A; Cytidine monophosphate; Cytidine triphosphate; Dihydroxyacetone phosphate; Glycerol 3-phosphate; Hydrogen Ion; Isododecanoyl-CoA; LysoPA(i-12:0/0:0); NAD; NADH; Nonadecanoyl-CoA; PG(16:0/16:0); Phosphate; Pyrophosphate; Water

References:
PMID 3027100, PMID 3755721, PMID 3015943, PMID 1721057, PMID 16682971, PMID 16141072